One subsystem of AGORA2 Shigella flexneri 4343 70, a genome-scale metabolic model of Shigella flexneri 4343 70, version 2.01: 1039 reactions (part 2 of 5).

194. beta-glucuronidase reaction product export N-(4-Hydroxyphenyl)Propanamide (AM5), periplasmatic
   N-(4-Hydroxyphenyl)Propanamide (AM5) [cytosol] -> N-(4-Hydroxyphenyl)Propanamide (AM5) [periplasm]

195. N-(4-Hydroxyphenyl)Propanamide (AM5) diffusion extracellular to periplasm
   N-(4-Hydroxyphenyl)Propanamide (AM5) [extracellular space] <-> N-(4-Hydroxyphenyl)Propanamide (AM5) [periplasm]

196. Desmethylnoralfentanil Glucuronide (AM6 Glucuronide) diffusion extracellular to periplasm
   Desmethylnoralfentanil Glucuronide (AM6 Glucuronide) [extracellular space] <-> Desmethylnoralfentanil Glucuronide (AM6 Glucuronide) [periplasm]

197. Glucuronate transport in via proton symport Desmethylnoralfentanil Glucuronide (AM6 Glucuronide), periplasmatic
   Desmethylnoralfentanil Glucuronide (AM6 Glucuronide) [periplasm] + H+ [periplasm] -> Desmethylnoralfentanil Glucuronide (AM6 Glucuronide) [cytosol] + H+ [cytosol]

198. beta-glucuronidase reaction product export Desmethylnoralfentanil (AM6), periplasmatic
   Desmethylnoralfentanil (AM6) [cytosol] -> Desmethylnoralfentanil (AM6) [periplasm]

199. Desmethylnoralfentanil (AM6) diffusion extracellular to periplasm
   Desmethylnoralfentanil (AM6) [extracellular space] <-> Desmethylnoralfentanil (AM6) [periplasm]

200. Carboxylamiodarone Glucuronide (M19) diffusion extracellular to periplasm
   Carboxylamiodarone Glucuronide (M19) [extracellular space] <-> Carboxylamiodarone Glucuronide (M19) [periplasm]

201. Glucuronate transport in via proton symport Carboxylamiodarone Glucuronide (M19), periplasmatic
   Carboxylamiodarone Glucuronide (M19) [periplasm] + H+ [periplasm] -> Carboxylamiodarone Glucuronide (M19) [cytosol] + H+ [cytosol]

202. beta-glucuronidase reaction product export Carboxylamiodarone (M12), periplasmatic
   Carboxylamiodarone (M12) [cytosol] -> Carboxylamiodarone (M12) [periplasm]

203. Carboxylamiodarone (M12) diffusion extracellular to periplasm
   Carboxylamiodarone (M12) [extracellular space] <-> Carboxylamiodarone (M12) [periplasm]

204. Amiodarone Glucuronide (M16) diffusion extracellular to periplasm
   Amiodarone Glucuronide (M16) [extracellular space] <-> Amiodarone Glucuronide (M16) [periplasm]

205. Glucuronate transport in via proton symport Amiodarone Glucuronide (M16), periplasmatic
   Amiodarone Glucuronide (M16) [periplasm] + H+ [periplasm] -> Amiodarone Glucuronide (M16) [cytosol] + H+ [cytosol]

206. beta-glucuronidase reaction product export Amiodarone, periplasmatic
   Amiodarone [cytosol] -> Amiodarone [periplasm]

207. Amiodarone diffusion extracellular to periplasm
   Amiodarone [extracellular space] <-> Amiodarone [periplasm]

208. Amantadine M6 Glucuronide diffusion extracellular to periplasm
   Amantadine M6 Glucuronide [extracellular space] <-> Amantadine M6 Glucuronide [periplasm]

209. Glucuronate transport in via proton symport Amantadine M6 Glucuronide, periplasmatic
   Amantadine M6 Glucuronide [periplasm] + H+ [periplasm] -> Amantadine M6 Glucuronide [cytosol] + H+ [cytosol]

210. beta-glucuronidase reaction product export Oxidation Product Of M3 M6, periplasmatic
   Oxidation Product Of M3 M6 [cytosol] -> Oxidation Product Of M3 M6 [periplasm]

211. Oxidation Product Of M3 M6 diffusion extracellular to periplasm
   Oxidation Product Of M3 M6 [extracellular space] <-> Oxidation Product Of M3 M6 [periplasm]

212. 4-Aminobenzoylglycine Glucuronide diffusion extracellular to periplasm
   4-Aminobenzoylglycine Glucuronide [extracellular space] <-> 4-Aminobenzoylglycine Glucuronide [periplasm]

213. Glucuronate transport in via proton symport 4-Aminobenzoylglycine Glucuronide, periplasmatic
   4-Aminobenzoylglycine Glucuronide [periplasm] + H+ [periplasm] -> 4-Aminobenzoylglycine Glucuronide [cytosol] + H+ [cytosol]

214. beta-glucuronidase reaction product export 4-Aminobenzoylglycine, periplasmatic
   4-Aminobenzoylglycine [cytosol] -> 4-Aminobenzoylglycine [periplasm]

215. 4-Aminobenzoylglycine diffusion extracellular to periplasm
   4-Aminobenzoylglycine [extracellular space] <-> 4-Aminobenzoylglycine [periplasm]

216. 7-Amino Nitrozepam diffusion extracellular to periplasm
   7-Amino Nitrozepam [extracellular space] <-> 7-Amino Nitrozepam [periplasm]

217. L-arabinose diffusion extracellular to periplasm
   L-arabinose [extracellular space] <-> L-arabinose [periplasm]

218. L-arabinose transport via ABC system, periplasmatic, EC 3.6.3.17
   L-arabinose [periplasm] + ATP [cytosol] + H2O [cytosol] -> ADP [cytosol] + L-arabinose [cytosol] + H+ [cytosol] + phosphate [cytosol]

219. Arbutin diffusion extracellular to periplasm
   Arbutin [extracellular space] <-> Arbutin [periplasm]

220. arbutin transport via PEP:Pyr PTS, periplasmatic
   Arbutin [periplasm] + Phosphoenolpyruvate [cytosol] -> Arbutin 6-phosphate [cytosol] + Pyruvate [cytosol]

221. L-arginine diffusion extracellular to periplasm
   L-arginine [extracellular space] <-> L-arginine [periplasm]

222. Y+Lat2 Utilized Transport, periplasmatic
   L-arginine [periplasm] + Ornithine [cytosol] <-> L-arginine [cytosol] + Ornithine [periplasm]

223. ornithine transport via ABC system, periplasmatic, EC 3.6.3.21
   ATP [cytosol] + H2O [cytosol] + Ornithine [periplasm] -> ADP [cytosol] + H+ [cytosol] + Ornithine [cytosol] + phosphate [cytosol]

224. putrescine/ornithine antiporter, periplasmatic
   Ornithine [cytosol] + Putrescine [periplasm] <-> Ornithine [periplasm] + Putrescine [cytosol]

225. Ornithine diffusion extracellular to periplasm
   Ornithine [extracellular space] <-> Ornithine [periplasm]

226. arsenite diffusion extracellular to periplasm
   arsenite [extracellular space] <-> arsenite [periplasm]

227. arsenite transport via diffusion, periplasmatic
   arsenite [periplasm] <-> arsenite [cytosol]

228. arsenate diffusion extracellular to periplasm
   arsenate [extracellular space] <-> arsenate [periplasm]

229. Arsenate transport via permease, periplasmatic
   arsenate [periplasm] <-> arsenate [cytosol]

230. L-aspartate diffusion extracellular to periplasm
   L-aspartate [extracellular space] <-> L-aspartate [periplasm]

231. L-aspartate transport via ABC system, periplasmatic, EC 3.6.3.21
   L-aspartate [periplasm] + ATP [cytosol] + H2O [cytosol] -> ADP [cytosol] + L-aspartate [cytosol] + H+ [cytosol] + phosphate [cytosol]

232. Aspartate transport via proton symport (2 H) irreversible, periplasmatic
   L-aspartate [periplasm] + 2 H+ [periplasm] -> L-aspartate [cytosol] + 2 H+ [cytosol]

233. L-asparate transport via proton symport (3 H), periplasmatic
   L-aspartate [periplasm] + 3 H+ [periplasm] -> L-aspartate [cytosol] + 3 H+ [cytosol]

234. L-aspartate transport in via proton symport, periplasmatic
   L-aspartate [periplasm] + H+ [periplasm] -> L-aspartate [cytosol] + H+ [cytosol]

235. beta-glucuronidase reaction product export atorvastatin-acid, periplasmatic
   atorvastatin-acid [cytosol] -> atorvastatin-acid [periplasm]

236. atorvastatin-acid diffusion extracellular to periplasm
   atorvastatin-acid [extracellular space] <-> atorvastatin-acid [periplasm]

237. atorvastatin-acyl-glucuronide / G2 diffusion extracellular to periplasm
   atorvastatin-acyl-glucuronide / G2 [extracellular space] <-> atorvastatin-acyl-glucuronide / G2 [periplasm]

238. Glucuronate transport in via proton symport atorvastatin-acyl-glucuronide / G2, periplasmatic
   atorvastatin-acyl-glucuronide / G2 [periplasm] + H+ [periplasm] -> atorvastatin-acyl-glucuronide / G2 [cytosol] + H+ [cytosol]

239. atorvastatin-ether-glucuronide -G1 diffusion extracellular to periplasm
   atorvastatin-ether-glucuronide -G1 [extracellular space] <-> atorvastatin-ether-glucuronide -G1 [periplasm]

240. Glucuronate transport in via proton symport atorvastatin-ether-glucuronide -G1, periplasmatic
   atorvastatin-ether-glucuronide -G1 [periplasm] + H+ [periplasm] -> atorvastatin-ether-glucuronide -G1 [cytosol] + H+ [cytosol]

241. atorvastatin-lactone-ether-glucuronide / G3 diffusion extracellular to periplasm
   atorvastatin-lactone-ether-glucuronide / G3 [extracellular space] <-> atorvastatin-lactone-ether-glucuronide / G3 [periplasm]

242. Glucuronate transport in via proton symport atorvastatin-lactone-ether-glucuronide / G3, periplasmatic
   atorvastatin-lactone-ether-glucuronide / G3 [periplasm] + H+ [periplasm] -> atorvastatin-lactone-ether-glucuronide / G3 [cytosol] + H+ [cytosol]

243. beta-glucuronidase reaction product export atorvastatin-lactone, periplasmatic
   atorvastatin-lactone [cytosol] -> atorvastatin-lactone [periplasm]

244. atorvastatin-lactone diffusion extracellular to periplasm
   atorvastatin-lactone [extracellular space] <-> atorvastatin-lactone [periplasm]

245. Bis-(P-Hydroxy-Phenyl)-Pyridyl-2-Methane Glucuronide diffusion extracellular to periplasm
   Bis-(P-Hydroxy-Phenyl)-Pyridyl-2-Methane Glucuronide [extracellular space] <-> Bis-(P-Hydroxy-Phenyl)-Pyridyl-2-Methane Glucuronide [periplasm]

246. Glucuronate transport in via proton symport Bis-(P-Hydroxy-Phenyl)-Pyridyl-2-Methane Glucuronide, periplasmatic
   Bis-(P-Hydroxy-Phenyl)-Pyridyl-2-Methane Glucuronide [periplasm] + H+ [periplasm] -> Bis-(P-Hydroxy-Phenyl)-Pyridyl-2-Methane Glucuronide [cytosol] + H+ [cytosol]

247. beta-glucuronidase reaction product export (Bis-(P-Hydroxyphenyl)-Pyridyl-2-Methane, periplasmatic
   (Bis-(P-Hydroxyphenyl)-Pyridyl-2-Methane [cytosol] -> (Bis-(P-Hydroxyphenyl)-Pyridyl-2-Methane [periplasm]

248. (Bis-(P-Hydroxyphenyl)-Pyridyl-2-Methane diffusion extracellular to periplasm
   (Bis-(P-Hydroxyphenyl)-Pyridyl-2-Methane [extracellular space] <-> (Bis-(P-Hydroxyphenyl)-Pyridyl-2-Methane [periplasm]

249. beta-glucuronidase reaction product export BILR 355, periplasmatic
   BILR 355 [cytosol] -> BILR 355 [periplasm]

250. BILR 355 diffusion extracellular to periplasm
   BILR 355 [extracellular space] <-> BILR 355 [periplasm]

251. BILR M10 diffusion extracellular to periplasm
   BILR M10 [extracellular space] <-> BILR M10 [periplasm]

252. Glucuronate transport in via proton symport BILR M10, periplasmatic
   BILR M10 [periplasm] + H+ [periplasm] -> BILR M10 [cytosol] + H+ [cytosol]

253. BILR M12 diffusion extracellular to periplasm
   BILR M12 [extracellular space] <-> BILR M12 [periplasm]

254. Glucuronate transport in via proton symport BILR M12, periplasmatic
   BILR M12 [periplasm] + H+ [periplasm] -> BILR M12 [cytosol] + H+ [cytosol]

255. beta-glucuronidase reaction product export BILR M14, periplasmatic
   BILR M14 [cytosol] -> BILR M14 [periplasm]

256. BILR M14 diffusion extracellular to periplasm
   BILR M14 [extracellular space] <-> BILR M14 [periplasm]

257. BILR M15 diffusion extracellular to periplasm
   BILR M15 [extracellular space] <-> BILR M15 [periplasm]

258. Glucuronate transport in via proton symport BILR M15, periplasmatic
   BILR M15 [periplasm] + H+ [periplasm] -> BILR M15 [cytosol] + H+ [cytosol]

259. BILR M16 diffusion extracellular to periplasm
   BILR M16 [extracellular space] <-> BILR M16 [periplasm]

260. Glucuronate transport in via proton symport BILR M16, periplasmatic
   BILR M16 [periplasm] + H+ [periplasm] -> BILR M16 [cytosol] + H+ [cytosol]

261. beta-glucuronidase reaction product export BILR M7, periplasmatic
   BILR M7 [cytosol] -> BILR M7 [periplasm]

262. BILR M7 diffusion extracellular to periplasm
   BILR M7 [extracellular space] <-> BILR M7 [periplasm]

263. Bosentan Glucuronide diffusion extracellular to periplasm
   Bosentan Glucuronide [extracellular space] <-> Bosentan Glucuronide [periplasm]

264. Glucuronate transport in via proton symport Bosentan Glucuronide, periplasmatic
   Bosentan Glucuronide [periplasm] + H+ [periplasm] -> Bosentan Glucuronide [cytosol] + H+ [cytosol]

265. beta-glucuronidase reaction product export Bosentan, periplasmatic
   Bosentan [cytosol] -> Bosentan [periplasm]

266. Bosentan diffusion extracellular to periplasm
   Bosentan [extracellular space] <-> Bosentan [periplasm]

267. butanesulfonate diffusion extracellular to periplasm
   butanesulfonate [extracellular space] <-> butanesulfonate [periplasm]

268. butanesulfonate transport via ABC system, periplasmatic
   ATP [cytosol] + butanesulfonate [periplasm] + H2O [cytosol] -> ADP [cytosol] + butanesulfonate [cytosol] + H+ [cytosol] + phosphate [cytosol]

269. Benzamide transport via proton symport, periplasm
   Benzamide [periplasm] + H+ [periplasm] <-> Benzamide [cytosol] + H+ [cytosol]

270. Benzoic Acid Glucuronide diffusion extracellular to periplasm
   Benzoic Acid Glucuronide [extracellular space] <-> Benzoic Acid Glucuronide [periplasm]

271. Glucuronate transport in via proton symport Benzoic Acid Glucuronide, periplasmatic
   Benzoic Acid Glucuronide [periplasm] + H+ [periplasm] -> Benzoic Acid Glucuronide [cytosol] + H+ [cytosol]

272. beta-glucuronidase reaction product export Benzoate, periplasmatic
   benzoate [cytosol] -> benzoate [periplasm]

273. benzoate diffusion extracellular to periplasm
   benzoate [extracellular space] <-> benzoate [periplasm]

274. calcium(2+) diffusion extracellular to periplasm, EC 3.6.3.8
   calcium(2+) [extracellular space] <-> calcium(2+) [periplasm]

275. Calcium transport via proton antiport, irreversible, periplasmatic
   calcium(2+) [periplasm] + H+ [cytosol] -> calcium(2+) [cytosol] + H+ [periplasm]

276. S-carboxy ibuprofen glucuronide diffusion extracellular to periplasm
   S-carboxy ibuprofen glucuronide [extracellular space] <-> S-carboxy ibuprofen glucuronide [periplasm]

277. Glucuronate transport in via proton symport (in),S-carboxy ibuprofen glucuronide, periplasmatic
   S-carboxy ibuprofen glucuronide [periplasm] + H+ [periplasm] -> S-carboxy ibuprofen glucuronide [cytosol] + H+ [cytosol]

278. beta-glucuronidase reaction product export,S-carboxy ibuprofen, periplasmatic
   S-carboxy ibuprofen [cytosol] -> S-carboxy ibuprofen [periplasm]

279. S-carboxy ibuprofen diffusion extracellular to periplasm
   S-carboxy ibuprofen [extracellular space] <-> S-carboxy ibuprofen [periplasm]

280. Cob(I)alamin diffusion extracellular to periplasm
   Cob(I)alamin [extracellular space] <-> Cob(I)alamin [periplasm]

281. Cob(1)alamin transport via ABC system, periplasmatic, EC 3.6.3.33
   ATP [cytosol] + Cob(I)alamin [periplasm] + H2O [cytosol] -> ADP [cytosol] + Cob(I)alamin [cytosol] + H+ [cytosol] + phosphate [cytosol]

282. Cobalamin secretion, periplasmatic
   Cob(I)alamin [cytosol] -> Cob(I)alamin [periplasm]

283. Cob(II)alamin diffusion extracellular to periplasm
   Cob(II)alamin [extracellular space] <-> Cob(II)alamin [periplasm]

284. Cob(II)alamin transport via ABC system, periplasmatic
   ATP [cytosol] + Cob(II)alamin [periplasm] + H2O [cytosol] -> ADP [cytosol] + Cob(II)alamin [cytosol] + H+ [cytosol] + phosphate [cytosol]

285. Carbamazepine Glucuronide diffusion extracellular to periplasm
   Carbamazepine Glucuronide [extracellular space] <-> Carbamazepine Glucuronide [periplasm]

286. Glucuronate transport in via proton symport Carbamazepine Glucuronide, periplasmatic
   Carbamazepine Glucuronide [periplasm] + H+ [periplasm] -> Carbamazepine Glucuronide [cytosol] + H+ [cytosol]

287. beta-glucuronidase reaction product export Carbamazepine, periplasmatic
   Carbamazepine [cytosol] -> Carbamazepine [periplasm]

288. Carbamazepine diffusion extracellular to periplasm
   Carbamazepine [extracellular space] <-> Carbamazepine [periplasm]

289. cadmium transport out via ABC system, periplasmatic
   ATP [cytosol] + Cadmium [cytosol] + H2O [cytosol] -> ADP [cytosol] + Cadmium [periplasm] + H+ [cytosol] + phosphate [cytosol]

290. Cadmium diffusion extracellular to periplasm
   Cadmium [extracellular space] <-> Cadmium [periplasm]

291. CD6168 Glucuronide diffusion extracellular to periplasm
   CD6168 Glucuronide [extracellular space] <-> CD6168 Glucuronide [periplasm]

292. Glucuronate transport in via proton symport CD6168 Glucuronide, periplasmatic
   CD6168 Glucuronide [periplasm] + H+ [periplasm] -> CD6168 Glucuronide [cytosol] + H+ [cytosol]

293. beta-glucuronidase reaction product export CD6168, periplasmatic
   CD6168 [cytosol] -> CD6168 [periplasm]

294. CD6168 diffusion extracellular to periplasm
   CD6168 [extracellular space] <-> CD6168 [periplasm]

295. L-cysteinylglycine diffusion extracellular to periplasm
   L-cysteinylglycine [extracellular space] <-> L-cysteinylglycine [periplasm]

296. L-cysteinylglycine transport via ABC system, periplasmatic
   ATP [cytosol] + L-cysteinylglycine [periplasm] + H2O [cytosol] -> ADP [cytosol] + L-cysteinylglycine [cytosol] + H+ [cytosol] + phosphate [cytosol]

297. Chloramphenicol 3-Glucuronide diffusion extracellular to periplasm
   Chloramphenicol 3-Glucuronide [extracellular space] <-> Chloramphenicol 3-Glucuronide [periplasm]

298. Glucuronate transport in via proton symport Chloramphenicol 3-Glucuronide, periplasmatic
   Chloramphenicol 3-Glucuronide [periplasm] + H+ [periplasm] -> Chloramphenicol 3-Glucuronide [cytosol] + H+ [cytosol]

299. beta-glucuronidase reaction product export Chloramphenicol, periplasmatic
   Chloramphenicol [cytosol] -> Chloramphenicol [periplasm]

300. Chloramphenicol diffusion extracellular to periplasm
   Chloramphenicol [extracellular space] <-> Chloramphenicol [periplasm]

301. Citrate diffusion extracellular to periplasm
   Citrate [extracellular space] <-> Citrate [periplasm]

302. Citrate transport via succinate antiport, periplasmatic
   Citrate [periplasm] + Succinate [cytosol] <-> Citrate [cytosol] + Succinate [periplasm]

303. succinate transport via proton symport (2 H), periplasmatic
   2 H+ [periplasm] + Succinate [periplasm] -> 2 H+ [cytosol] + Succinate [cytosol]

304. succinate transport via proton symport, periplasmatic
   H+ [periplasm] + Succinate [periplasm] <-> H+ [cytosol] + Succinate [cytosol]

305. Succintate transport via proton symport (3 H), periplasmatic
   3 H+ [periplasm] + Succinate [periplasm] -> 3 H+ [cytosol] + Succinate [cytosol]

306. Succinate diffusion extracellular to periplasm
   Succinate [extracellular space] <-> Succinate [periplasm]

307. Carboxycelecoxib Glucuronide diffusion extracellular to periplasm
   Carboxycelecoxib Glucuronide [extracellular space] <-> Carboxycelecoxib Glucuronide [periplasm]

308. Glucuronate transport in via proton symport Carboxycelecoxib Glucuronide, periplasmatic
   Carboxycelecoxib Glucuronide [periplasm] + H+ [periplasm] -> Carboxycelecoxib Glucuronide [cytosol] + H+ [cytosol]

309. beta-glucuronidase reaction product export Carboxycelecoxib, periplasmatic
   Carboxycelecoxib [cytosol] -> Carboxycelecoxib [periplasm]

310. Carboxycelecoxib diffusion extracellular to periplasm
   Carboxycelecoxib [extracellular space] <-> Carboxycelecoxib [periplasm]

311. Celecoxib Glucuronide diffusion extracellular to periplasm
   Celecoxib Glucuronide [extracellular space] <-> Celecoxib Glucuronide [periplasm]

312. Glucuronate transport in via proton symport Celecoxib Glucuronide, periplasmatic
   Celecoxib Glucuronide [periplasm] + H+ [periplasm] -> Celecoxib Glucuronide [cytosol] + H+ [cytosol]

313. beta-glucuronidase reaction product export Celecoxib, periplasmatic
   Celecoxib [cytosol] -> Celecoxib [periplasm]

314. Celecoxib diffusion extracellular to periplasm
   Celecoxib [extracellular space] <-> Celecoxib [periplasm]

315. beta-glucuronidase reaction product export Clopidogrel Carboxylic Acid, periplasmatic
   Clopidogrel Carboxylic Acid [cytosol] -> Clopidogrel Carboxylic Acid [periplasm]

316. Clopidogrel Carboxylic Acid diffusion extracellular to periplasm
   Clopidogrel Carboxylic Acid [extracellular space] <-> Clopidogrel Carboxylic Acid [periplasm]

317. Clopidogrel Acyl-Beta-D-Glucuronide diffusion extracellular to periplasm
   Clopidogrel Acyl-Beta-D-Glucuronide [extracellular space] <-> Clopidogrel Acyl-Beta-D-Glucuronide [periplasm]

318. Glucuronate transport in via proton symport Clopidogrel Acyl-Beta-D-Glucuronide, periplasmatic
   Clopidogrel Acyl-Beta-D-Glucuronide [periplasm] + H+ [periplasm] -> Clopidogrel Acyl-Beta-D-Glucuronide [cytosol] + H+ [cytosol]

319. Chloride diffusion extracellular to periplasm
   Chloride [extracellular space] <-> Chloride [periplasm]

320. Major Facilitator(MFS) TCDB:2.A.1.14.6, periplasmatic
   Chloride [periplasm] <-> Chloride [cytosol]

321. carbon dioxide diffusion extracellular to periplasm
   CO2 [extracellular space] <-> CO2 [periplasm]

322. CO2 Transporter via Diffusion, periplasmatic
   CO2 [periplasm] <-> CO2 [cytosol]

323. Co2+ diffusion extracellular to periplasm
   Co2+ [extracellular space] <-> Co2+ [periplasm]

324. cobalt transport in/out via permease (no H+), periplasmatic
   Co2+ [cytosol] <-> Co2+ [periplasm]

325. L-Carnitine diffusion extracellular to periplasm
   L-Carnitine [extracellular space] <-> L-Carnitine [periplasm]

326. Carnitine/butyrobetaine antiporter, periplasmatic
   L-Carnitine [periplasm] + gamma-butyrobetaine [cytosol] <-> L-Carnitine [cytosol] + gamma-butyrobetaine [periplasm]

327. gamma-butyrobetaine diffusion extracellular to periplasm
   gamma-butyrobetaine [extracellular space] <-> gamma-butyrobetaine [periplasm]

328. beta-glucuronidase reaction product export cerivastatin-M1, periplasmatic
   cerivastatin-M1 [cytosol] -> cerivastatin-M1 [periplasm]

329. cerivastatin-M1 diffusion extracellular to periplasm
   cerivastatin-M1 [extracellular space] <-> cerivastatin-M1 [periplasm]

330. beta-glucuronidase reaction product export cerivastatin-M23, periplasmatic
   cerivastatin-M23 [cytosol] -> cerivastatin-M23 [periplasm]

331. cerivastatin-M23 diffusion extracellular to periplasm
   cerivastatin-M23 [extracellular space] <-> cerivastatin-M23 [periplasm]

332. crotonobetaine diffusion extracellular to periplasm
   crotonobetaine [extracellular space] <-> crotonobetaine [periplasm]

333. Crotonobetaine transport, periplasmatic
   crotonobetaine [cytosol] -> crotonobetaine [periplasm]

334. Cu2+ diffusion extracellular to periplasm
   Cu2+ [extracellular space] <-> Cu2+ [periplasm]

335. Copper transport via ABC system, periplasmatic
   ATP [cytosol] + Cu2+ [periplasm] + H2O [cytosol] -> ADP [cytosol] + Cu2+ [cytosol] + H+ [cytosol] + phosphate [cytosol]

336. Copper export via ATPase, periplasmatic
   ATP [cytosol] + Cu2+ [cytosol] + H2O [cytosol] -> ADP [cytosol] + Cu2+ [periplasm] + H+ [cytosol] + phosphate [cytosol]

337. cerivastatin-M1-glucuronide diffusion extracellular to periplasm
   cerivastatin-M1-glucuronide [extracellular space] <-> cerivastatin-M1-glucuronide [periplasm]

338. Glucuronate transport in via proton symport cerivastatin-M1-glucuronide, periplasmatic
   cerivastatin-M1-glucuronide [periplasm] + H+ [periplasm] -> cerivastatin-M1-glucuronide [cytosol] + H+ [cytosol]

339. cerivastatin-M23-glucuronide diffusion extracellular to periplasm
   cerivastatin-M23-glucuronide [extracellular space] <-> cerivastatin-M23-glucuronide [periplasm]

340. Glucuronate transport in via proton symport cerivastatin-M23-glucuronide, periplasmatic
   cerivastatin-M23-glucuronide [periplasm] + H+ [periplasm] -> cerivastatin-M23-glucuronide [cytosol] + H+ [cytosol]

341. L-cysteine diffusion extracellular to periplasm
   L-cysteine [extracellular space] <-> L-cysteine [periplasm]

342. L-cysteine reversible transport via proton symport, periplasmatic
   L-cysteine [periplasm] + H+ [periplasm] <-> L-cysteine [cytosol] + H+ [cytosol]

343. Cytidine diffusion extracellular to periplasm
   Cytidine [extracellular space] <-> Cytidine [periplasm]

344. cytidine transport in via proton symport, periplasmatic
   Cytidine [periplasm] + H+ [periplasm] -> Cytidine [cytosol] + H+ [cytosol]

345. Cytidine Transport in via Sodium Symport, periplasmatic
   Cytidine [periplasm] + Sodium [periplasm] -> Cytidine [cytosol] + Sodium [cytosol]

346. Clonazepam diffusion extracellular to periplasm
   Clonazepam [extracellular space] <-> Clonazepam [periplasm]

347. Deaminated Amiodarone Glucuronide (M14) diffusion extracellular to periplasm
   Deaminated Amiodarone Glucuronide (M14) [extracellular space] <-> Deaminated Amiodarone Glucuronide (M14) [periplasm]

348. Glucuronate transport in via proton symport Deaminated Amiodarone Glucuronide (M14), periplasmatic
   Deaminated Amiodarone Glucuronide (M14) [periplasm] + H+ [periplasm] -> Deaminated Amiodarone Glucuronide (M14) [cytosol] + H+ [cytosol]

349. beta-glucuronidase reaction product export Deaminated Amiodarone (M5), periplasmatic
   Deaminated Amiodarone (M5) [cytosol] -> Deaminated Amiodarone (M5) [periplasm]

350. Deaminated Amiodarone (M5) diffusion extracellular to periplasm
   Deaminated Amiodarone (M5) [extracellular space] <-> Deaminated Amiodarone (M5) [periplasm]

351. 2-deoxyadenosine diffusion extracellular to periplasm
   2-deoxyadenosine [extracellular space] <-> 2-deoxyadenosine [periplasm]

352. deoxyadenosine transport in via proton symport reversible, periplasmatic
   2-deoxyadenosine [periplasm] + H+ [periplasm] <-> 2-deoxyadenosine [cytosol] + H+ [cytosol]

353. Diclofenac Acyl Glucuronide diffusion extracellular to periplasm
   Diclofenac Acyl Glucuronide [extracellular space] <-> Diclofenac Acyl Glucuronide [periplasm]

354. Glucuronate transport in via proton symport Diclofenac Acyl Glucuronide, periplasmatic
   Diclofenac Acyl Glucuronide [periplasm] + H+ [periplasm] -> Diclofenac Acyl Glucuronide [cytosol] + H+ [cytosol]

355. beta-glucuronidase reaction product export Diclofenac, periplasmatic
   Diclofenac [cytosol] -> Diclofenac [periplasm]

356. Diclofenac diffusion extracellular to periplasm
   Diclofenac [extracellular space] <-> Diclofenac [periplasm]

357. Deoxycytidine diffusion extracellular to periplasm
   Deoxycytidine [extracellular space] <-> Deoxycytidine [periplasm]

358. deoxycytidine transport in via proton symport reversible, periplasmatic
   Deoxycytidine [periplasm] + H+ [periplasm] <-> Deoxycytidine [cytosol] + H+ [cytosol]

359. Di-N-Desethylamiodarone Glucuronide Conjugate (DDEA_Glc)  diffusion extracellular to periplasm
   Di-N-Desethylamiodarone Glucuronide Conjugate (DDEA_Glc) [extracellular space] <-> Di-N-Desethylamiodarone Glucuronide Conjugate (DDEA_Glc) [periplasm]

360. Glucuronate transport in via proton symport Di-N-Desethylamiodarone Glucuronide Conjugate (DDEA_Glc), periplasmatic
   Di-N-Desethylamiodarone Glucuronide Conjugate (DDEA_Glc) [periplasm] + H+ [periplasm] -> Di-N-Desethylamiodarone Glucuronide Conjugate (DDEA_Glc) [cytosol] + H+ [cytosol]

361. beta-glucuronidase reaction product export Di-N-Desethylamiodarone (DDEA), periplasmatic
   Di-N-Desethylamiodarone (DDEA) [cytosol] -> Di-N-Desethylamiodarone (DDEA) [periplasm]

362. Di-N-Desethylamiodarone (DDEA)  diffusion extracellular to periplasm
   Di-N-Desethylamiodarone (DDEA) [extracellular space] <-> Di-N-Desethylamiodarone (DDEA) [periplasm]

363. Desmethylastemozole Glucuronide diffusion extracellular to periplasm
   Desmethylastemozole Glucuronide [extracellular space] <-> Desmethylastemozole Glucuronide [periplasm]

364. Glucuronate transport in via proton symport Desmethylastemozole Glucuronide, periplasmatic
   Desmethylastemozole Glucuronide [periplasm] + H+ [periplasm] -> Desmethylastemozole Glucuronide [cytosol] + H+ [cytosol]

365. beta-glucuronidase reaction product export Desmethylastemizole, periplasmatic
   Desmethylastemizole [cytosol] -> Desmethylastemizole [periplasm]

366. Desmethylastemizole diffusion extracellular to periplasm
   Desmethylastemizole [extracellular space] <-> Desmethylastemizole [periplasm]

367. Gemcitabine diffusion extracellular to periplasm
   Gemcitabine [extracellular space] <-> Gemcitabine [periplasm]

368. Cytidine Deaminase (Gemcitabine), periplasmatic
   Gemcitabine + H2O + H+ -> 2,2-Difluorodeoxyuridine + Ammonium  (periplasm)

369. 2,2-Difluorodeoxyuridine diffusion extracellular to periplasm
   2,2-Difluorodeoxyuridine [extracellular space] <-> 2,2-Difluorodeoxyuridine [periplasm]

370. Deoxyguanosine diffusion extracellular to periplasm
   Deoxyguanosine [extracellular space] <-> Deoxyguanosine [periplasm]

371. deoxyguanosine transport in via proton symport, periplasmatic
   Deoxyguanosine [periplasm] + H+ [periplasm] -> Deoxyguanosine [cytosol] + H+ [cytosol]

372. 5,6-Dihydro-5-fluorouracil diffusion extracellular to periplasm
   5,6-Dihydro-5-fluorouracil [extracellular space] <-> 5,6-Dihydro-5-fluorouracil [periplasm]

373. 5,6-Dihydro 5-Fluoro Uracil Transport via Faciliated Diffusion, periplasmatic
   5,6-Dihydro-5-fluorouracil [periplasm] <-> 5,6-Dihydro-5-fluorouracil [cytosol]

374. 3-(2,3-Dihydroxyphenyl)propanoate diffusion extracellular to periplasm
   3-(2,3-Dihydroxyphenyl)propanoate [extracellular space] <-> 3-(2,3-Dihydroxyphenyl)propanoate [periplasm]

375. 3-(2,3-Dihydroxyphenyl)propanoate transport in via proton symport reversible, periplasmatic
   3-(2,3-Dihydroxyphenyl)propanoate [periplasm] + H+ [periplasm] <-> 3-(2,3-Dihydroxyphenyl)propanoate [cytosol] + H+ [cytosol]

376. Digoxin 16-Glucuronide diffusion extracellular to periplasm
   Digoxin 16-Glucuronide [extracellular space] <-> Digoxin 16-Glucuronide [periplasm]

377. Glucuronate transport in via proton symport Digoxin 16-Glucuronide, periplasmatic
   Digoxin 16-Glucuronide [periplasm] + H+ [periplasm] -> Digoxin 16-Glucuronide [cytosol] + H+ [cytosol]

378. beta-glucuronidase reaction product export Digoxin, periplasmatic
   Digoxin [cytosol] -> Digoxin [periplasm]

379. Digoxin diffusion extracellular to periplasm
   Digoxin [extracellular space] <-> Digoxin [periplasm]

380. Deoxyinosine diffusion extracellular to periplasm
   Deoxyinosine [extracellular space] <-> Deoxyinosine [periplasm]

381. deoxyinosine transport in via proton symport, periplasmatic
   Deoxyinosine [periplasm] + H+ [periplasm] -> Deoxyinosine [cytosol] + H+ [cytosol]

382. Deleobuvir Glucuronide diffusion extracellular to periplasm
   Deleobuvir Glucuronide [extracellular space] <-> Deleobuvir Glucuronide [periplasm]

383. Glucuronate transport in via proton symport Deleobuvir Glucuronide, periplasmatic
   Deleobuvir Glucuronide [periplasm] + H+ [periplasm] -> Deleobuvir Glucuronide [cytosol] + H+ [cytosol]

384. beta-glucuronidase reaction product export Deleobuvir, periplasmatic
   Deleobuvir [cytosol] -> Deleobuvir [periplasm]

385. Deleobuvir diffusion extracellular to periplasm
   Deleobuvir [extracellular space] <-> Deleobuvir [periplasm]

386. Dimethyl sulfoxide diffusion extracellular to periplasm
   Dimethyl sulfoxide [extracellular space] <-> Dimethyl sulfoxide [periplasm]

387. Dimethyl sulfide diffusion extracellular to periplasm
   Dimethyl sulfide [extracellular space] <-> Dimethyl sulfide [periplasm]

388. beta-glucuronidase reaction product export 5-O-Desmethyl Donepezil, periplasmatic
   5-O-Desmethyl Donepezil [cytosol] -> 5-O-Desmethyl Donepezil [periplasm]

389. 5-O-Desmethyl Donepezil diffusion extracellular to periplasm
   5-O-Desmethyl Donepezil [extracellular space] <-> 5-O-Desmethyl Donepezil [periplasm]

390. beta-glucuronidase reaction product export 6-O-Desmethyldonepezil, periplasmatic
   6-O-Desmethyldonepezil [cytosol] -> 6-O-Desmethyldonepezil [periplasm]

391. 6-O-Desmethyldonepezil diffusion extracellular to periplasm
   6-O-Desmethyldonepezil [extracellular space] <-> 6-O-Desmethyldonepezil [periplasm]

392. Donepezil Metabolite M11 diffusion extracellular to periplasm
   Donepezil Metabolite M11 [extracellular space] <-> Donepezil Metabolite M11 [periplasm]

393. Glucuronate transport in via proton symport Donepezil Metabolite M11, periplasmatic
   Donepezil Metabolite M11 [periplasm] + H+ [periplasm] -> Donepezil Metabolite M11 [cytosol] + H+ [cytosol]

394. Donepezil Metabolite M12 diffusion extracellular to periplasm
   Donepezil Metabolite M12 [extracellular space] <-> Donepezil Metabolite M12 [periplasm]

395. Glucuronate transport in via proton symport Donepezil Metabolite M12, periplasmatic
   Donepezil Metabolite M12 [periplasm] + H+ [periplasm] -> Donepezil Metabolite M12 [cytosol] + H+ [cytosol]

396. Donepezil Metabolite M13 diffusion extracellular to periplasm
   Donepezil Metabolite M13 [extracellular space] <-> Donepezil Metabolite M13 [periplasm]

397. Glucuronate transport in via proton symport Donepezil Metabolite M13, periplasmatic
   Donepezil Metabolite M13 [periplasm] + H+ [periplasm] -> Donepezil Metabolite M13 [cytosol] + H+ [cytosol]

398. Donepezil Metabolite M14 diffusion extracellular to periplasm
   Donepezil Metabolite M14 [extracellular space] <-> Donepezil Metabolite M14 [periplasm]

399. Glucuronate transport in via proton symport Donepezil Metabolite M14, periplasmatic
   Donepezil Metabolite M14 [periplasm] + H+ [periplasm] -> Donepezil Metabolite M14 [cytosol] + H+ [cytosol]

400. beta-glucuronidase reaction product export Donepezil Metabolite M9, periplasmatic
   Donepezil Metabolite M9 [cytosol] -> Donepezil Metabolite M9 [periplasm]

401. Donepezil Metabolite M9 diffusion extracellular to periplasm
   Donepezil Metabolite M9 [extracellular space] <-> Donepezil Metabolite M9 [periplasm]

402. Etravarine Dihydroxylated Glucuronide diffusion extracellular to periplasm
   Etravarine Dihydroxylated Glucuronide [extracellular space] <-> Etravarine Dihydroxylated Glucuronide [periplasm]

403. Glucuronate transport in via proton symport Etravarine Dihydroxylated Glucuronide, periplasmatic
   Etravarine Dihydroxylated Glucuronide [periplasm] + H+ [periplasm] -> Etravarine Dihydroxylated Glucuronide [cytosol] + H+ [cytosol]

404. beta-glucuronidase reaction product export Etravarine Dihydroxylated (M4  M5  M6), periplasmatic
   Etravarine Dihydroxylated (M4, M5, M6) [cytosol] -> Etravarine Dihydroxylated (M4, M5, M6) [periplasm]

405. Etravarine Dihydroxylated (M4, M5, M6) diffusion extracellular to periplasm
   Etravarine Dihydroxylated (M4, M5, M6) [extracellular space] <-> Etravarine Dihydroxylated (M4, M5, M6) [periplasm]

406. Dihydroxyvoriconazole Glucuronide diffusion extracellular to periplasm
   Dihydroxyvoriconazole Glucuronide [extracellular space] <-> Dihydroxyvoriconazole Glucuronide [periplasm]

407. Glucuronate transport in via proton symport Dihydroxyvoriconazole Glucuronide, periplasmatic
   Dihydroxyvoriconazole Glucuronide [periplasm] + H+ [periplasm] -> Dihydroxyvoriconazole Glucuronide [cytosol] + H+ [cytosol]

408. beta-glucuronidase reaction product export Dihydroxyvoriconazole, periplasmatic
   Dihydroxyvoriconazole [cytosol] -> Dihydroxyvoriconazole [periplasm]

409. Dihydroxyvoriconazole diffusion extracellular to periplasm
   Dihydroxyvoriconazole [extracellular space] <-> Dihydroxyvoriconazole [periplasm]

Subsystem: Transport, periplasmatic